Urea cycle in Helicobacter pylori Hp A 20
Subsystem of AGORA2 Helicobacter pylori Hp A 20, a genome-scale metabolic model of Helicobacter pylori Hp A 20, version 2.01. It holds 5 reactions and 8 genes.
Reactions are grouped by the subsystem they have in other AGORA2 strains.

1. Arginase, EC 3.5.3.1
   L-arginine + Water -> Ornithine + Urea  (cytoplasm)
   Genes: WP_000604489.1 or AYS74_RS00005
   Rhea 20572; KEGG R00551; MetaNetX MNXR95945

2. Glycine Amidinotransferase, Cytosolic, EC 2.1.4.1
   L-arginine + Glycine <-> guanidinoacetic acid + Ornithine  (cytoplasm)
   Genes: WP_001155070.1 or AYS74_RS07835
   MetaNetX MNXR100312

3. Ornithine Decarboxylase, EC 4.1.1.17
   proton + Ornithine -> Carbon dioxide + Putrescine  (cytoplasm)
   Genes: WP_000483686.1 or AYS74_RS01950
   Rhea 22967; KEGG R00670; MetaNetX MNXR102209

4. Spermidine Synthase, EC 2.5.1.16
   S-Adenosylmethioninamine + Putrescine -> 5-Methylthioadenosine + proton + Spermidine  (cytoplasm)
   Genes: WP_000265161.1 or AYS74_RS05030
   KEGG R01920; MetaNetX MNXR95860

5. L-Glutamate 5-Semialdehyde Dehydratase (Spontaneous)
   L-Glutamate 5-semialdehyde -> 1-Pyrroline-5-carboxylate + Water + proton  (cytoplasm)
   Rhea 28237; KEGG R03314; MetaNetX MNXR99897

Genes: WP_000604489.1, AYS74_RS00005, WP_001155070.1, AYS74_RS07835, WP_000483686.1, AYS74_RS01950, WP_000265161.1, AYS74_RS05030